One subsystem of Lactobacillus plantarum strain LZ227 (Tjmoutinho/Lactobacillus), a genome-scale metabolic model of Lactiplantibacillus plantarum: 6 reactions and 1 gene.
The model file names no subsystems; reactions are grouped by the subsystem or pathway that their identifiers have in BiGG, VMH, KEGG or MetaCyc, so a group may be only a fragment of its pathway.

reaction | equation | compartment | EC | gene rule | PMID
hydroxycinnamoyl-CoA:anthocyanidin 3,5-diglucoside 5-O-glucoside-6'''-O-hydroxycinnamoyltransferase | 4-Coumaroyl-CoA + Pelargonin <=> CoA + Pelargonidin 3-O-beta-D-glucoside 5-O-(6-coumaroyl-beta-D-glucoside) | cytosol | 2.3.1.153 | 1590_._266_._peg_._2036 | -
hydroxycinnamoyl-CoA:anthocyanidin 3,5-diglucoside 5-O-glucoside-6'''-O-hydroxycinnamoyltransferase | Caffeoyl-CoA + Cyanin <=> CoA + Cyanidin 3-glucoside 5-caffeoylglucoside | cytosol | 2.3.1.153 | 1590_._266_._peg_._2036 | -
hydroxycinnamoyl-CoA:anthocyanidin 3,5-diglucoside 5-O-glucoside-6'''-O-hydroxycinnamoyltransferase | Caffeoyl-CoA + Delphin <=> CoA + Delphinidin 3-glucoside 5-caffoyl-glucoside | cytosol | 2.3.1.153 | 1590_._266_._peg_._2036 | -
hydroxycinnamoyl-CoA:anthocyanidin 3,5-diglucoside 5-O-glucoside-6'''-O-hydroxycinnamoyltransferase | 4-Coumaroyl-CoA + Delphin <=> CoA + Delphinidin 3-O-beta-D-glucoside 5-O-(6-coumaroyl-beta-D-glucoside) | cytosol | 2.3.1.153 | 1590_._266_._peg_._2036 | -
hydroxycinnamoyl-CoA:anthocyanidin 3,5-diglucoside 5-O-glucoside-6'''-O-hydroxycinnamoyltransferase | Caffeoyl-CoA + Pelargonin <=> CoA + Pelargonidin 3-glucoside 5-caffeoylglucoside | cytosol | 2.3.1.153 | 1590_._266_._peg_._2036 | -
hydroxycinnamoyl-CoA:anthocyanidin 3,5-diglucoside 5-O-glucoside-6'''-O-hydroxycinnamoyltransferase | 4-Coumaroyl-CoA + Cyanin <=> CoA + Cyanidin 3-O-beta-D-glucoside 5-O-(6-coumaroyl-beta-D-glucoside) | cytosol | 2.3.1.153 | 1590_._266_._peg_._2036 | -

Subsystem: Anthocyanin biosynthesis